batch_ecHMR2 (SysBioChalmers/EnzymeConstrained_humanModels): Histidine metabolism
Organism: Homo sapiens
16 reactions and 48 genes.

1. HMR_4428
   histidine => CO2 + histamine  (cytosol)
   Genes: DDC or HDC

2. HMR_8783
   H2O + histamine + O2 => H2O2 + imidazole-4-acetaldehyde + NH3  (cytosol)
   Genes: AOC1 or AOC3 or AOC2

3. HMR_8784
   H2O + imidazole-4-acetaldehyde + NAD+ => H+ + imidazole-4-acetate + NADH  (cytosol)
   Genes: ALDH3A2 or ALDH2 or ALDH1B1 or ALDH9A1 or ALDH7A1

4. HMR_4430
   H2O + N-methylhistamine + O2 => H2O2 + methylimidazole-acetaldehyde + NH3  (cytosol)
   Genes: AOC1 or MAOB or AOC3 or AOC2 or MAOA

5. HMR_4431
   H2O + methylimidazole-acetaldehyde + NAD+ => H+ + methylimidazoleacetic acid + NADH  (cytosol)
   Genes: ALDH3B1 or ALDH3A1 or ALDH3B2 or ALDH1A3

6. HMR_8786
   H2O + imidazole-4-acetaldehyde + NAD+ => H+ + imidazole-4-acetate + NADH  (mitochondria)
   Genes: ALDH2 or ALDH1B1 or ALDH7A1

7. HMR_4426
   acetylcarnosine + CoA => acetyl-CoA + carnosine  (cytosol)
   Genes: NAA10 or NAA60 or NAA30 or NAA11 or NAA15 or NAA20

8. HMR_5338
   acetyl-CoA + S-[2-carboxy-1-(1H-imidazol-4-yl)ethyl]-L-cysteine => CoA + N-acetyl-S-[2-carboxy-1-(1H-imidazol-4-yl)ethyl]-L-cysteine  (cytosol)
   Genes: ELOVL5 or ELOVL1 or ELOVL4 or ELOVL3 or ELOVL7 or ELOVL6 or ELOVL2

9. HMR_5339
   H2O + N-acetyl-S-[2-carboxy-1-(1H-imidazol-4-yl)ethyl]-L-cysteine => acetate + S-[2-carboxy-1-(1H-imidazol-4-yl)ethyl]-L-cysteine  (cytosol)
   Genes: SIRT2 or SIRT6 or ACER3 or SIRT1 or SIRT5 or OARD1 or ACY3 or MACROD1 or NAAA or SIRT3 or NTAQ1 [WDYHV1] or NTAN1 or MACROD2 or SIRT7

10. (reversible)
   acetate + S-[2-carboxy-1-(1H-imidazol-4-yl)ethyl]-L-cysteine => H2O + N-acetyl-S-[2-carboxy-1-(1H-imidazol-4-yl)ethyl]-L-cysteine  (cytosol)
   Genes: SIRT2 or SIRT6 or ACER3 or SIRT1 or SIRT5 or OARD1 or ACY3 or MACROD1 or NAAA or SIRT3 or NTAQ1 [WDYHV1] or NTAN1 or MACROD2 or SIRT7

11. HMR_5340
   H+ + H2O + S-[2-carboxy-1-(1H-imidazol-4-yl)ethyl]-L-cysteine => NH4+ + S-[2-carboxy-1-(1H-imidazol-4-yl)ethyl]-3-thiolactate  (cytosol)
   Genes: SIRT2 or SIRT6 or ACER3 or SIRT1 or SIRT5 or OARD1 or ACY3 or MACROD1 or NAAA or SIRT3 or NTAQ1 [WDYHV1] or NTAN1 or MACROD2 or SIRT7

12. (reversible)
   glutamate + glycine + S-[2-carboxy-1-(1H-imidazol-4-yl)ethyl]-L-cysteine => 2 H+ + H2O + S-[2-carboxy-1-(1H-imidazol-4-yl)ethyl]glutathione  (cytosol)
   Genes: SIRT2 or SIRT6 or ACER3 or SIRT1 or SIRT5 or OARD1 or ACY3 or MACROD1 or NAAA or SIRT3 or NTAQ1 [WDYHV1] or NTAN1 or MACROD2 or SIRT7

13. HMR_5336
   2 H+ + H2O + S-[2-carboxy-1-(1H-imidazol-4-yl)ethyl]glutathione => glutamate + glycine + S-[2-carboxy-1-(1H-imidazol-4-yl)ethyl]-L-cysteine  (cytosol)
   Genes: SIRT2 or SIRT6 or ACER3 or SIRT1 or SIRT5 or OARD1 or ACY3 or MACROD1 or NAAA or SIRT3 or NTAQ1 [WDYHV1] or NTAN1 or MACROD2 or SIRT7

14. (reversible)
   S-[2-carboxy-1-(1H-imidazol-4-yl)ethyl]glutathione => GSH + urocanate  (cytosol)
   Genes: COX10 or ARID4B or DHDDS or UBIAD1 or TYW2 [TRMT12]

15. HMR_5337
   GSH + urocanate => S-[2-carboxy-1-(1H-imidazol-4-yl)ethyl]glutathione  (cytosol)
   Genes: COX10 or ARID4B or DHDDS or UBIAD1 or TYW2 [TRMT12]

16. (reversible)
   acetyl-CoA + carnosine => acetylcarnosine + CoA  (cytosol)
   Genes: NAA10 or NAA60 or NAA30 or NAA11 or NAA15 or NAA20